One subsystem of SRR9222409.asm1 (Gibbons-Lab/2021_microbiome_course_data), a genome-scale metabolic model of an organism or community that the file does not name: 12 reactions and 8 genes.
The model file names no subsystems; reactions are grouped by the subsystem or pathway that their identifiers have in BiGG, VMH, KEGG or MetaCyc, so a group may be only a fragment of its pathway.

reaction | equation | compartment | EC | gene rule | PMID
N-Acetylneuraminate pyruvate-lyase | N-Acetyl-D-mannosamine + H2O + Phosphoenolpyruvate <-> N-Acetylneuraminate + Phosphate | cytosol | 2.5.1.56 | - | -
Murein D,D-carboxypeptidase (murein5p3p) (periplasm) | H2O + Two linked disacharide pentapeptide and tripeptide murein units (uncrosslinked, middle of chain) -> D-Alanine + Two linked disacharide tetrapeptide and tripeptide murein units (uncrosslinked, middle of chain) | periplasm | 3.4.16.4 | k141_102_150 | -
Murein polymerizing transglycosylase | 2 Undecaprenyl-diphospho-N-acetylmuramoyl-(N-acetylglucosamine)-L-ala-D-glu-meso-2,6-diaminopimeloyl-D-ala-D-ala [cytosol] -> 2 H+ [cytosol] + Two linked disacharide pentapeptide murein units (uncrosslinked, middle of chain) [periplasm] + 2 Undecaprenyl diphosphate [cytosol] | several | - | k141_71_51 or k141_75_50 or k141_79_98 or (k141_0_242 and k141_24_70) or (k141_0_242 and k141_71_51) or (k141_0_242 and k141_75_50) or (k141_0_242 and k141_79_98) | -
Murein crosslinking transpeptidase 1A:(A2pm->D-ala) (periplasm) | Two linked disacharide pentapeptide murein units (uncrosslinked, middle of chain) -> D-Alanine + Two disacharide linked murein units, pentapeptide crosslinked tetrapeptide (A2pm->D-ala) (middle of chain) | periplasm | - | k141_0_238 or k141_24_70 or k141_42_38 or k141_75_50 or k141_79_98 or (k141_0_238 and k141_75_50) or (k141_0_238 and k141_79_98) | -
Murein D,D-carboxypeptidase (murein5px4p) (periplasm) | H2O + Two disacharide linked murein units, pentapeptide crosslinked tetrapeptide (A2pm->D-ala) (middle of chain) -> D-Alanine + Two disacharide linked murein units, tetrapeptide corsslinked tetrapeptide (A2pm->D-ala) (middle of chain) | periplasm | 3.4.16.4 | k141_102_150 | -
Murein crosslinking transpeptidase 1B:(A2pm->A2pm) (periplasm) | Two linked disacharide pentapeptide murein units (uncrosslinked, middle of chain) -> D-Alanyl-D-alanine + Two disacharide linked murein units, pentapeptide corsslinked tripeptide (A2pm->A2pm) (middle of chain) | periplasm | - | k141_24_70 or k141_42_38 or k141_75_50 or k141_79_98 | -
Murein L,D-carboxypeptidase (murein5px3p) (periplasm) | H2O + Two disacharide linked murein units, pentapeptide corsslinked tripeptide (A2pm->A2pm) (middle of chain) -> D-Alanyl-D-alanine + Two disacharide linked murein units, tripeptide crosslinked tripeptide (A2pm->A2pm) (middle of chain) | periplasm | 3.4.17.13 | - | -
Murein D,D-carboxypeptidase (murein5p5p) (periplasm) | H2O + Two linked disacharide pentapeptide murein units (uncrosslinked, middle of chain) -> D-Alanine + Two linked disacharide pentapeptide and tetrapeptide murein units (uncrosslinked, middle of chain) | periplasm | 3.4.16.4 | k141_102_150 | -
Murein D,D-carboxypeptidase (murein5p4p) (periplasm) | H2O + Two linked disacharide pentapeptide and tetrapeptide murein units (uncrosslinked, middle of chain) -> D-Alanine + Two linked disacharide tetrapeptide murein units (uncrosslinked, middle of chain) | periplasm | 3.4.16.4 | k141_102_150 | -
Murein polymerizing transglycosylase 2 (three linked units) | Two linked disacharide pentapeptide murein units (uncrosslinked, middle of chain) [periplasm] + Undecaprenyl-diphospho-N-acetylmuramoyl-(N-acetylglucosamine)-L-ala-D-glu-meso-2,6-diaminopimeloyl-D-ala-D-ala [cytosol] -> H+ [cytosol] + Three linked disacharide pentapeptide murein units (uncrosslinked, middle of chain) [periplasm] + Undecaprenyl diphosphate [cytosol] | several | - | k141_24_70 or k141_71_51 or k141_75_50 or k141_79_98 or (k141_0_242 and k141_24_70) or (k141_0_242 and k141_71_51) or (k141_0_242 and k141_75_50) or (k141_0_242 and k141_79_98) | -
Murein crosslinking transpeptidase 1A:(A2pm->D-ala) (periplasm) | Three linked disacharide pentapeptide murein units (uncrosslinked, middle of chain) -> 2 D-Alanine + Three disacharide linked murein units (pentapeptide crosslinked tetrapeptide (A2pm->D-ala) tetrapeptide corsslinked tetrapeptide (A2pm->D-ala)) (middle of chain) | periplasm | - | k141_0_238 or k141_24_70 or k141_42_38 or k141_75_50 or k141_79_98 or (k141_0_238 and k141_75_50) or (k141_0_238 and k141_79_98) | -
Murein D,D-carboxypeptidase (murein5px4px4p) (periplasm) | H2O + Three disacharide linked murein units (pentapeptide crosslinked tetrapeptide (A2pm->D-ala) tetrapeptide corsslinked tetrapeptide (A2pm->D-ala)) (middle of chain) -> D-Alanine + Three disacharide linked murein units (tetrapeptide crosslinked tetrapeptide (A2pm->D-ala) & tetrapeptide corsslinked tetrapeptide (A2pm->D-ala)) (middle of chain) | periplasm | 3.4.16.4 | k141_102_150 | -

Subsystem: Murein Biosynthesis